A KEGG organism pathway
Organism: Deinococcus sp. D7000 (Prokaryotes > Bacteria > Deinococcota > Deinococcus)
Genes are placed on KEGG's reference pathway by orthology. The organism may not use every step.
Only part of this genome's gene assignments is listed here.

## Reaction sequence 1 (genes listed for only part of it)
1. L-Leucine <=> 4-Methyl-2-oxopentanoate. L-Leucine + 2-Oxoglutarate <=> 4-Methyl-2-oxopentanoate + L-Glutamate (R01090, EC 2.6.1.42). Catalysed by branched-chain amino acid aminotransferase: HLB42_06420.
2. 4-Methyl-2-oxopentanoate + Enzyme N6-(lipoyl)lysine => [Dihydrolipoyllysine-residue (2-methylpropanoyl)transferase] S-(3-methylbutanoyl)dihydrolipoyllysine. 4-Methyl-2-oxopentanoate + Thiamin diphosphate <=> 3-Methyl-1-hydroxybutyl-ThPP + CO2 (R07601, EC 1.2.4.4). Catalysed by 2-oxoisovalerate dehydrogenase E1 component subunit alpha: HLB42_16830; 2-oxoisovalerate dehydrogenase E1 component subunit beta: HLB42_16835. Then: 3-Methyl-1-hydroxybutyl-ThPP + Enzyme N6-(lipoyl)lysine <=> [Dihydrolipoyllysine-residue (2-methylpropanoyl)transferase] S-(3-methylbutanoyl)dihydrolipoyllysine + Thiamin diphosphate (R07602, EC 1.2.4.4). Catalysed by 2-oxoisovalerate dehydrogenase E1 component subunit alpha: HLB42_16830; 2-oxoisovalerate dehydrogenase E1 component subunit beta: HLB42_16835.
3. [Dihydrolipoyllysine-residue (2-methylpropanoyl)transferase] S-(3-methylbutanoyl)dihydrolipoyllysine => 3-Methylbutanoyl-CoA + Enzyme N6-(dihydrolipoyl)lysine. 3-Methylbutanoyl-CoA + Enzyme N6-(dihydrolipoyl)lysine <=> CoA + [Dihydrolipoyllysine-residue (2-methylpropanoyl)transferase] S-(3-methylbutanoyl)dihydrolipoyllysine (R04097, EC 2.3.1.168). Catalysed by 2-oxoisovalerate dehydrogenase E2 component (dihydrolipoyl transacylase): HLB42_16845.
4. Enzyme N6-(dihydrolipoyl)lysine => Enzyme N6-(lipoyl)lysine. Enzyme N6-(dihydrolipoyl)lysine + NAD+ <=> Enzyme N6-(lipoyl)lysine + NADH + H+ (R07618, EC 1.8.1.4). Catalysed by dihydrolipoyl dehydrogenase: lpdA (HLB42_03065), lpdA (HLB42_13635).
5. From the product of step 3: 3-Methylbutanoyl-CoA => 3-Methylcrotonyl-CoA. 3-Methylbutanoyl-CoA + FAD <=> 3-Methylcrotonyl-CoA + FADH2 (R04095, EC 1.3.8.7). Catalysed by acyl-CoA dehydrogenase: HLB42_04870, HLB42_18995, HLB42_19185.
6. 3-Methylcrotonyl-CoA => 3-Methylglutaconyl-CoA. Reaction R04138.
7. 3-Methylglutaconyl-CoA <=> (S)-3-Hydroxy-3-methylglutaryl-CoA. Reaction R02085.
8. (S)-3-Hydroxy-3-methylglutaryl-CoA => Acetoacetate. Reaction R01360.

## Reaction sequence 2 (genes listed for only part of it)
1. Propanoyl-CoA => (S)-Methylmalonyl-CoA. Reaction R01859.
2. (S)-Methylmalonyl-CoA <=> (R)-Methylmalonyl-CoA. (R)-Methylmalonyl-CoA <=> (S)-Methylmalonyl-CoA (R02765, EC 5.1.99.1). Catalysed by methylmalonyl-CoA/ethylmalonyl-CoA epimerase: HLB42_12075.
3. (R)-Methylmalonyl-CoA <=> Succinyl-CoA (R00833, EC 5.4.99.2). Catalysed by methylmalonyl-CoA mutase: scpA (HLB42_04490); methylmalonyl-CoA mutase, N-terminal domain: HLB42_06210; methylmalonyl-CoA mutase, C-terminal domain: HLB42_02525.

## Further reactions
* L-Leucine <=> 4-Methyl-2-oxopentanoate. L-Leucine + H2O + NAD+ <=> 4-Methyl-2-oxopentanoate + Ammonia + NADH + H+ (R01088, EC 1.4.1.9). Catalysed by leucine dehydrogenase: HLB42_13405.
* 3-Methyl-2-oxobutanoic acid + Thiamin diphosphate => 2-Methyl-1-hydroxypropyl-ThPP. 3-Methyl-2-oxobutanoic acid + Thiamin diphosphate <=> 2-Methyl-1-hydroxypropyl-ThPP + CO2 (R07599, EC 1.2.4.4). Catalysed by 2-oxoisovalerate dehydrogenase E1 component subunit alpha: HLB42_16830; 2-oxoisovalerate dehydrogenase E1 component subunit beta: HLB42_16835.
* 2-Methyl-1-hydroxypropyl-ThPP + Enzyme N6-(lipoyl)lysine <=> [Dihydrolipoyllysine-residue (2-methylpropanoyl)transferase] S-(2-methylpropanoyl)dihydrolipoyllysine + Thiamin diphosphate (R07600, EC 1.2.4.4). Catalysed by 2-oxoisovalerate dehydrogenase E1 component subunit alpha: HLB42_16830; 2-oxoisovalerate dehydrogenase E1 component subunit beta: HLB42_16835.
* (S)-3-Methyl-2-oxopentanoic acid + Thiamin diphosphate => 2-Methyl-1-hydroxybutyl-ThPP. (S)-3-Methyl-2-oxopentanoic acid + Thiamin diphosphate <=> 2-Methyl-1-hydroxybutyl-ThPP + CO2 (R07603, EC 1.2.4.4). Catalysed by 2-oxoisovalerate dehydrogenase E1 component subunit alpha: HLB42_16830; 2-oxoisovalerate dehydrogenase E1 component subunit beta: HLB42_16835.
* Enzyme N6-(lipoyl)lysine + 2-Methyl-1-hydroxybutyl-ThPP => [Dihydrolipoyllysine-residue (2-methylpropanoyl)transferase] S-(2-methylbutanoyl)dihydrolipoyllysine + Thiamin diphosphate. 2-Methyl-1-hydroxybutyl-ThPP + Enzyme N6-(lipoyl)lysine <=> [Dihydrolipoyllysine-residue (2-methylpropanoyl)transferase] S-(2-methylbutanoyl)dihydrolipoyllysine + Thiamin diphosphate (R07604, EC 1.2.4.4). Catalysed by 2-oxoisovalerate dehydrogenase E1 component subunit alpha: HLB42_16830; 2-oxoisovalerate dehydrogenase E1 component subunit beta: HLB42_16835.
* [Dihydrolipoyllysine-residue (2-methylpropanoyl)transferase] S-(2-methylbutanoyl)dihydrolipoyllysine => (S)-2-Methylbutanoyl-CoA + Enzyme N6-(dihydrolipoyl)lysine. (S)-2-Methylbutanoyl-CoA + Enzyme N6-(dihydrolipoyl)lysine <=> CoA + [Dihydrolipoyllysine-residue (2-methylpropanoyl)transferase] S-(2-methylbutanoyl)dihydrolipoyllysine (R03174, EC 2.3.1.168). Catalysed by 2-oxoisovalerate dehydrogenase E2 component (dihydrolipoyl transacylase): HLB42_16845.
* (S)-2-Methylbutanoyl-CoA => 2-Methylbut-2-enoyl-CoA. (S)-2-Methylbutanoyl-CoA + Acceptor <=> 2-Methylbut-2-enoyl-CoA + Reduced acceptor (R03172, EC 1.3.8.7). Catalysed by acyl-CoA dehydrogenase: HLB42_04870, HLB42_18995, HLB42_19185.
* 2-Methylacetoacetyl-CoA => Propanoyl-CoA + Acetyl-CoA. Propanoyl-CoA + Acetyl-CoA <=> CoA + 2-Methylacetoacetyl-CoA (R00927, EC 2.3.1.16). Catalysed by acetyl-CoA acyltransferase: HLB42_05170, HLB42_06905, HLB42_18980.
* Acetyl-CoA <=> Acetoacetyl-CoA. 2 Acetyl-CoA <=> CoA + Acetoacetyl-CoA (R00238, EC 2.3.1.16, 2.3.1.9). Catalysed by acetyl-CoA C-acetyltransferase: HLB42_01000, HLB42_07315; acetyl-CoA acyltransferase: HLB42_05170, HLB42_06905, HLB42_18980.
* [Dihydrolipoyllysine-residue (2-methylpropanoyl)transferase] S-(2-methylpropanoyl)dihydrolipoyllysine => 2-Methylpropanoyl-CoA + Enzyme N6-(dihydrolipoyl)lysine. 2-Methylpropanoyl-CoA + Enzyme N6-(dihydrolipoyl)lysine <=> CoA + [Dihydrolipoyllysine-residue (2-methylpropanoyl)transferase] S-(2-methylpropanoyl)dihydrolipoyllysine (R02662, EC 2.3.1.168). Catalysed by 2-oxoisovalerate dehydrogenase E2 component (dihydrolipoyl transacylase): HLB42_16845.
* 2-Methylpropanoyl-CoA => 2-Methylprop-2-enoyl-CoA. 2-Methylpropanoyl-CoA + Acceptor <=> 2-Methylprop-2-enoyl-CoA + Reduced acceptor (R02661, EC 1.3.8.7). Catalysed by acyl-CoA dehydrogenase: HLB42_04870, HLB42_18995, HLB42_19185.
* (S)-3-Hydroxyisobutyrate <=> (S)-Methylmalonate semialdehyde. (S)-3-Hydroxyisobutyrate + NAD+ <=> (S)-Methylmalonate semialdehyde + NADH + H+ (R05066, EC 1.1.1.31). Catalysed by 3-hydroxyisobutyrate dehydrogenase: HLB42_07385.
* (S)-Methylmalonate semialdehyde => Methylmalonate. (S)-Methylmalonate semialdehyde + NAD+ + H2O <=> Methylmalonate + NADH + H+ (R03869, EC 1.2.1.3). Catalysed by aldehyde dehydrogenase (NAD+): HLB42_04255.
* Acetoacetate <=> Acetoacetyl-CoA. Succinyl-CoA + Acetoacetate <=> Succinate + Acetoacetyl-CoA (R00410, EC 2.8.3.5). Catalysed by 3-oxoacid CoA-transferase: HLB42_08125; 3-oxoacid CoA-transferase subunit A: HLB42_08465; 3-oxoacid CoA-transferase subunit B: HLB42_08470.
* L-Valine <=> 3-Methyl-2-oxobutanoic acid. L-Valine + 2-Oxoglutarate <=> 3-Methyl-2-oxobutanoic acid + L-Glutamate (R01214, EC 2.6.1.42). Catalysed by branched-chain amino acid aminotransferase: HLB42_06420.
* L-Valine <=> 3-Methyl-2-oxobutanoic acid. L-Valine + H2O + NAD+ <=> 3-Methyl-2-oxobutanoic acid + Ammonia + NADH + H+ (R01434, EC 1.4.1.9). Catalysed by leucine dehydrogenase: HLB42_13405.
* 2-Methyl-3-oxopropanoate => Propanoyl-CoA. 2-Methyl-3-oxopropanoate + CoA + NAD+ <=> Propanoyl-CoA + CO2 + NADH + H+ (R00922, EC 1.2.1.27). Catalysed by malonate-semialdehyde dehydrogenase (acetylating) / methylmalonate-semialdehyde dehydrogenase: HLB42_19945.
* L-Isoleucine <=> (S)-3-Methyl-2-oxopentanoic acid. L-Isoleucine + 2-Oxoglutarate <=> (S)-3-Methyl-2-oxopentanoic acid + L-Glutamate (R02199, EC 2.6.1.42). Catalysed by branched-chain amino acid aminotransferase: HLB42_06420.

The pathway described above: Valine, leucine and isoleucine degradation - Deinococcus sp. D7000
KEGG pathway deid00280
Class: Metabolism > Amino acid metabolism
